Biosynthesis of cofactors - Lactiplantibacillus koreensis CBA3605
KEGG pathway lks01240
Organism: Lactiplantibacillus koreensis CBA3605
Genes are placed on KEGG's reference pathway by orthology. The organism may not use every step.
Only part of this genome's gene assignments is listed here.
Class: Pathway map

Reactions
6-(Hydroxymethyl)-7,8-dihydropterin => Dihydropteroate. 6-(Hydroxymethyl)-7,8-dihydropterin + 4-Aminobenzoate <=> Dihydropteroate + H2O (R03066, EC 2.5.1.15). Catalysed by dihydropteroate synthase: folP (C5Z25_05815).
6-Hydroxymethyl-7,8-dihydropterin diphosphate => Dihydropteroate. 6-Hydroxymethyl-7,8-dihydropterin diphosphate + 4-Aminobenzoate <=> Diphosphate + Dihydropteroate (R03067, EC 2.5.1.15). Catalysed by dihydropteroate synthase: folP.
Enzyme N6-(dihydrolipoyl)lysine <=> Enzyme N6-(lipoyl)lysine. Enzyme N6-(dihydrolipoyl)lysine + NAD+ <=> Enzyme N6-(lipoyl)lysine + NADH + H+ (R07618, EC 1.8.1.4). Catalysed by dihydrolipoyl dehydrogenase: lpdA (C5Z25_01985).
